Pathway: Acarbose and validamycin biosynthesis - Burkholderia oklahomensis C6786
KEGG pathway boc00525
Organism: Burkholderia oklahomensis C6786 (Prokaryotes > Bacteria > Betaproteobacteria > Burkholderia)
Derived from the reference map by orthology, which does not show that the pathway is active here.
Class: Metabolism > Biosynthesis of other secondary metabolites

Reactions
- D-Glucose 1-phosphate => dTDP-glucose. dTTP + D-Glucose 1-phosphate <=> Diphosphate + dTDP-glucose (R02328, EC 2.7.7.24). Catalysed by glucose-1-phosphate thymidylyltransferase: rfbA (BG90_2385).
- dTDP-glucose => dTDP-4-oxo-6-deoxy-D-glucose. dTDP-glucose <=> dTDP-4-oxo-6-deoxy-D-glucose + H2O (R06513, EC 4.2.1.46). Catalysed by dTDP-glucose 4,6-dehydratase: rfbB (BG90_2384).

Compounds on the reference map, across all species
D-Glucose 1-phosphate; dTDP-glucose; dTDP-4-amino-4,6-dideoxy-D-glucose; Acarbose; dTDP-4-oxo-6-deoxy-D-glucose; Validamycin A; 2-epi-5-epi-Valiolone; 2-epi-5-epi-Valiolone 7-phosphate; 5-epi-Valiolone 7-phosphate; 5-epi-Valiolone; 2-Keto-5-epi-valiolone; Valienone; Valienone 7-phosphate; Salbostatin; Cetoniacytone A; Validoxylamine A; alpha-D-Sedoheptulopyranose 7-phosphate; Acarbose 7IV-phosphate; 5-epi-Valiolol 7-phosphate; 1-epi-Valienol 7-phosphate; 1,7-Diphospho-1-epi-valienol; NDP-1-epi-valienol 7-phosphate; dTDP-acarviose-7-phosphate; 1-epi-Valienol 1-phosphate; NDP-1-epi-valienol; Salbostatin 6'-phosphate; Validamine 7-phosphate; Validone 7-phosphate; Validoxylamine A 7'-phosphate; 2-Amino-5-epi-valiolone; 2-Aminovalienone; Cetoniacytone B; Validamycin B; Valienol 1-phosphate; GDP-valienol; Valienol 7-phosphate

Related pathways
- Pentose phosphate pathway; Amino sugar and nucleotide sugar metabolism
